A KEGG organism pathway
Organism: Moraxella sp. K23 (Prokaryotes > Bacteria > other Gammaproteobacteria > Moraxella)
Derived from the reference map by orthology, which does not show that the pathway is active here.
Only part of this genome's gene assignments is listed here.

[Reactions]
3-Methyl-2-oxobutanoic acid => 2-Dehydropantoate. 5,10-Methylenetetrahydrofolate + 3-Methyl-2-oxobutanoic acid + H2O <=> Tetrahydrofolate + 2-Dehydropantoate (R01226, EC 2.1.2.11). Catalysed by 3-methyl-2-oxobutanoate hydroxymethyltransferase: panB (MOXK23_20430).
Pantetheine 4'-phosphate <=> Dephospho-CoA. ATP + Pantetheine 4'-phosphate <=> Diphosphate + Dephospho-CoA (R03035, EC 2.7.7.3). Catalysed by pantetheine-phosphate adenylyltransferase: coaD (MOXK23_14140).
(R)-Pantoate + beta-Alanine => Pantothenate. ATP + (R)-Pantoate + beta-Alanine <=> AMP + Diphosphate + Pantothenate (R02473, EC 6.3.2.1). Catalysed by pantoate--beta-alanine ligase: panC (MOXK23_20440).
Dephospho-CoA => CoA. ATP + Dephospho-CoA <=> ADP + CoA (R00130, EC 2.7.1.24). Catalysed by dephospho-CoA kinase: coaE (MOXK23_18400).
Pantetheine 4'-phosphate <=> Dephospho-CoA. Dephospho-CoA + H2O <=> Pantetheine 4'-phosphate + AMP (R03036, EC 3.6.1.9). Catalysed by nucleoside triphosphate diphosphatase: mazG (MOXK23_20390).
Pyruvate => (S)-2-Acetolactate. (S)-2-Acetolactate + CO2 <=> 2 Pyruvate (R00226, EC 2.2.1.6). Catalysed by acetolactate synthase I/III small subunit: ilvN (MOXK23_10850).
(S)-2-Acetolactate => (R)-2,3-Dihydroxy-3-methylbutanoate. (R)-2,3-Dihydroxy-3-methylbutanoate + NADP+ <=> (S)-2-Acetolactate + NADPH + H+ (R04439, EC 1.1.1.86). Catalysed by ketol-acid reductoisomerase: ilvC (MOXK23_10840).
(R)-2,3-Dihydroxy-3-methylbutanoate => 3-Methyl-2-oxobutanoic acid. (R)-2,3-Dihydroxy-3-methylbutanoate <=> 3-Methyl-2-oxobutanoic acid + H2O (R04441, EC 4.2.1.9). Catalysed by dihydroxy-acid dehydratase: ilvD (MOXK23_07170).

Name of this pathway: Pantothenate and CoA biosynthesis - Moraxella sp. K23
KEGG pathway morx00770
Class: Metabolism > Metabolism of cofactors and vitamins

[Modules complete in this genome]
Valine/isoleucine biosynthesis, pyruvate => valine / 2-oxobutanoate => isoleucine (M00019)
Pantothenate biosynthesis, valine/L-aspartate => pantothenate (M00119)
Coenzyme A biosynthesis, pantothenate => CoA (M00120)
